Path2Models BMID000000140819: Amino sugar and nucleotide sugar metabolism
Organism: Rhodopseudomonas palustris (strain TIE-1)
26 reactions and 37 genes.
The model assigns no subsystems; reactions are grouped by the KEGG pathway of their KEGG reaction, so a group may be only a fragment of its pathway. Arrows are two-way because the pipeline did not curate directions.

1. GDP-mannose 4,6-hydro-lyase (GDP-4-dehydro-6-deoxy-D-mannose-forming), EC 4.2.1.47
   H2O + GDP-4-dehydro-6-deoxy-alpha-D-mannose(2-) ⇌ GDP-alpha-D-mannose  (intracellular)
   Genes: Rpal_4472 or MetaCyc_GHPC_4515_MONOMER

2. GTP:alpha-D-mannose-1-phosphate guanylyltransferase, EC 2.7.7.13
   H(+) + GTP + alpha-D-mannose 1-phosphate(2-) ⇌ diphosphate(3-) + GDP-alpha-D-mannose  (intracellular)
   Genes: Rpal_3745 or Rpal_4442

3. GDP:D-mannose-1-phosphate guanylyltransferase, EC 2.7.7.22
   H(+) + GDP-alpha-D-mannose + phosphate ⇌ H(+) + GDP(2-) + alpha-D-mannose 1-phosphate(2-)  (intracellular)
   Genes: Rpal_3745 or Rpal_4442 or MetaCyc_GHPC_3782_MONOMER

4. D-mannose 6-phosphate 1,6-phosphomutase, EC 5.4.2.8
   alpha-D-mannose 1-phosphate(2-) ⇌ D-mannopyranose 6-phosphate(2-)  (intracellular)
   Genes: Rpal_3744

5. Protein-N(pai)-phosphohistidine:sugar N(pai)-phosphotransferase, EC 2.7.1.69
   2 H(+) + D-mannopyranose 6-phosphate(2-) + Protein histidine ⇌ D-mannopyranose + Protein N(pi)-phospho-L-histidine  (intracellular)
   Genes: Rpal_0358

6. ATP:D-mannose 6-phosphotransferase, EC 2.7.1.1, 2.7.1.7
   H(+) + D-mannopyranose 6-phosphate(2-) + ADP ⇌ D-mannopyranose + ATP  (intracellular)
   Genes: Rpal_0358

7. D-mannose-6-phosphate aldose-ketose-isomerase, EC 5.3.1.8
   beta-D-fructofuranose 6-phosphate(2-) ⇌ D-mannopyranose 6-phosphate(2-)  (intracellular)
   Genes: Rpal_3745

8. UTP:alpha-D-glucose-1-phosphate uridylyltransferase, EC 2.7.7.9
   H(+) + diphosphate(3-) + UDP-D-glucose(2-) ⇌ H(+) + UTP (3-) + alpha-D-glucose 1-phosphate(2-)  (intracellular)
   Genes: Rpal_0955 or MetaCyc_GHPC_967_MONOMER

9. alpha-D-Glucose 1-phosphate 1,6-phosphomutase, EC 5.4.2.10, 5.4.2.2, 5.4.2.5, 5.4.2.6, 5.4.2.8
   alpha-D-glucose 6-phosphate(2-) ⇌ alpha-D-glucose 1-phosphate(2-)  (intracellular)
   Genes: Rpal_1671 or Rpal_3744 or MetaCyc_GHPC_1686_MONOMER or MetaCyc_GHPC_3781_MONOMER

10. ATP:alpha-D-glucose-1-phosphate adenylyltransferase, EC 2.7.7.27
   H(+) + ATP + alpha-D-glucose 1-phosphate(2-) ⇌ diphosphate(3-) + ADP-D-glucose  (intracellular)
   Genes: Rpal_0385 or MetaCyc_GHPC_390_MONOMER

11. UTP:N-acetyl-alpha-D-glucosamine-1-phosphate uridylyltransferase, EC 2.7.7.23
   H(+) + diphosphate(3-) + UDP-N-acetyl-alpha-D-glucosamine(2-) ⇌ H(+) + UTP (3-) + N-acetyl-alpha-D-glucosamine 1-phosphate(2-)  (intracellular)
   Genes: Rpal_2933 or MetaCyc_GHPC_2962_MONOMER

12. Acetyl-CoA:D-glucosamine-1-phosphate N-acetyltransferase, EC 2.3.1.157
   H(+) + CoA + N-acetyl-alpha-D-glucosamine 1-phosphate(2-) ⇌ acetyl-CoA(4-) + alpha-D-glucosamine 1-phosphate(1-)  (intracellular)
   Genes: Rpal_2933 or MetaCyc_GHPC_2962_MONOMER

13. D-Glucosamine 1-phosphate 1,6-phosphomutase, EC 5.4.2.10, 5.4.2.2
   alpha-D-glucosamine 1-phosphate(1-) ⇌ 2-ammonio-2-deoxy-D-glucopyranose 6-phosphate(1-)  (intracellular)
   Genes: Rpal_4798 or MetaCyc_GHPC_4843_MONOMER

14. L-glutamine:D-fructose-6-phosphate isomerase (deaminating), EC 2.6.1.16
   L-glutamine zwitterion + beta-D-fructofuranose 6-phosphate(2-) ⇌ 2-ammonio-2-deoxy-D-glucopyranose 6-phosphate(1-) + L-glutamate  (intracellular)
   Genes: Rpal_2934 or Rpal_2800 or MetaCyc_GHPC_2963_MONOMER

15. D-glucosamine-6-phosphate aminohydrolase (ketol isomerizing), EC 3.5.99.6
   H2O + 2-ammonio-2-deoxy-D-glucopyranose 6-phosphate(1-) ⇌ NH4(+) + beta-D-fructofuranose 6-phosphate(2-)  (intracellular)
   Genes: Rpal_2800 or Rpal_2934

16. alpha-D-Glucose 6-phosphate ketol-isomerase, EC 5.3.1.9
   beta-D-fructofuranose 6-phosphate(2-) ⇌ alpha-D-glucose 6-phosphate(2-)  (intracellular)
   Genes: Rpal_4155

17. UDP-glucose 4-epimerase, EC 5.1.3.2
   UDP-D-glucose(2-) ⇌ UDP-alpha-D-galactose  (intracellular)
   Genes: Rpal_4513 or Rpal_5062 or MetaCyc_GHPC_4556_MONOMER or MetaCyc_GHPC_5115_MONOMER

18. UDP-glucuronate 4-epimerase, EC 5.1.3.6
   UDP-alpha-D-galacturonate ⇌ UDP-alpha-D-glucuronate(3-)  (intracellular)
   Genes: Rpal_4503

19. UDP-glucose:NAD+ 6-oxidoreductase, EC 1.1.1.22
   H2O + UDP-D-glucose(2-) + 2 NAD(+) ⇌ 3 H(+) + 2 NADH(2-) + UDP-alpha-D-glucuronate(3-)  (intracellular)
   Genes: Rpal_4548 or MetaCyc_GHPC_4591_MONOMER

20. UDP-N-acetylmuramate:NADP+ oxidoreductase, EC 1.1.1.158
   H(+) + NADH(2-) + UDP-N-acetyl-3-O-(1-carboxylatovinyl)-alpha-D-glucosamine ⇌ UDP-N-acetyl-alpha-D-muramate + NAD(+)  (intracellular)
   Genes: Rpal_4046

21. UDP-N-acetylmuramate:NADP+ oxidoreductase, EC 1.1.1.158
   H(+) + UDP-N-acetyl-3-O-(1-carboxylatovinyl)-alpha-D-glucosamine + NADPH ⇌ NADP(+) + UDP-N-acetyl-alpha-D-muramate  (intracellular)
   Genes: Rpal_4046 or MetaCyc_GHPC_4088_MONOMER

22. UDP-N-acetyl-D-glucosamine 2-epimerase, EC 3.2.1.-, 3.2.1.183, 5.1.3.14
   H2O + UDP-N-acetyl-alpha-D-glucosamine(2-) ⇌ H(+) + UDP + N-acetyl-alpha-D-mannosamine  (intracellular)
   Genes: Rpal_4578

23. UDP-N-acetyl-D-glucosamine 2-epimerase, EC 5.1.3.14
   UDP-N-acetyl-alpha-D-glucosamine(2-) ⇌ UDP-N-acetyl-alpha-D-mannosamine  (intracellular)
   Genes: Rpal_4578 or MetaCyc_GHPC_4621_MONOMER

24. Phosphoenolpyruvate:UDP-N-acetyl-D-glucosamine 1-carboxyvinyl-transferase, EC 2.5.1.7
   UDP-N-acetyl-alpha-D-glucosamine(2-) + phosphoenolpyruvate ⇌ UDP-N-acetyl-3-O-(1-carboxylatovinyl)-alpha-D-glucosamine + phosphate  (intracellular)
   Genes: Rpal_5024 or MetaCyc_GHPC_5076_MONOMER

25. chitobiose N-acetylglucosaminohydrolase, EC 3.2.1.52
   N,N'-diacetylchitobiose + H2O ⇌ 2 N-acetyl-D-glucosamine  (intracellular)
   Genes: Rpal_3192 or MetaCyc_GHPC_3221_MONOMER

26. N-acetylmuramate 6-phosphate hydro-lyase (N-acetyl-D-glucosamine 6-phosphate forming), EC 4.2.1.126
   (R)-lactate + N-acetyl-D-glucosamine 6-phosphate ⇌ N-acetyl-beta-muramate 6-phosphate + H2O  (intracellular)

Genes: Rpal_4155, Rpal_1671, Rpal_3744, MetaCyc_GHPC_1686_MONOMER, MetaCyc_GHPC_3781_MONOMER, Rpal_0955, MetaCyc_GHPC_967_MONOMER, Rpal_4548, MetaCyc_GHPC_4591_MONOMER, Rpal_0358, Rpal_3745, Rpal_4472, MetaCyc_GHPC_4515_MONOMER, Rpal_4442, Rpal_4513, Rpal_5062, MetaCyc_GHPC_4556_MONOMER, MetaCyc_GHPC_5115_MONOMER, Rpal_2934, Rpal_2800, MetaCyc_GHPC_2963_MONOMER, Rpal_4503, Rpal_0385, MetaCyc_GHPC_390_MONOMER, Rpal_2933, MetaCyc_GHPC_2962_MONOMER, Rpal_4578, Rpal_4798, MetaCyc_GHPC_4843_MONOMER, MetaCyc_GHPC_4621_MONOMER, Rpal_5024, MetaCyc_GHPC_5076_MONOMER, Rpal_4046, MetaCyc_GHPC_4088_MONOMER, Rpal_3192, MetaCyc_GHPC_3221_MONOMER, MetaCyc_GHPC_3782_MONOMER